Clostridium_sp_M62 (aitorres2/Analysis-of-Metabolic-Interactions-in-a-Synthetic-Consortium-Including-Butyrogenic-Gut-Microbes): cis-vaccenate biosynthesis
Organism: an organism or community that the file does not name
40 reactions and 6 genes.

1. Dodecanoyl-[acyl-carrier protein]:malonyl-CoA C-acyltransferase(decarboxylating, oxoacyl- and enoyl-reducing), EC 1.3.1.9
   H+ + NADH + (2E)-Dodecenoyl-[acp] → NAD + Dodecanoyl-ACP  (cytosol)
   Genes: contig_4_61564_60812 or contig_26_36746_35838
   KEGG R04724; MetaNetX MNXR109080

2. dodecanoyl-[acyl-carrier-protein]:malonyl-[acyl-carrier-protein] C-acyltransferase (decarboxylating), EC 2.3.1.179, 2.3.1.41
   H+ + Dodecanoyl-ACP + Malonyl-acyl-carrierprotein- → CO2 + 3-oxotetradecanoyl-acp + ACP  (cytosol)
   Genes: contig_4_61564_60812 or contig_26_33839_32622 or contig_26_38106_37153
   KEGG R04726; MetaNetX MNXR109082

3. Dodecanoyl-[acyl-carrier-protein] hydrolase, EC 3.1.2.21
   H2O + Dodecanoyl-ACP → H+ + ACP + ddca  (cytosol)
   Genes: contig_29_30548_28251
   KEGG R04014; MetaNetX MNXR108591

4. (3R)-3-Hydroxybutanoyl-[acyl-carrier-protein] hydro-lyase, EC 4.2.1.59, 4.2.1.58, 4.2.1.60, 4.2.1.61
   (R)-3-Hydroxybutanoyl-[acyl-carrier protein] → H2O + But-2-enoyl-[acyl-carrier protein]  (cytosol)
   Genes: contig_26_32013_31597
   KEGG R04428; MetaNetX MNXR94886

5. Butyryl-[acyl-carrier protein]:malonyl-CoA C-acyltransferase(decarboxylating, oxoacyl- and enoyl-reducing), EC 1.3.1.9
   H+ + NADH + But-2-enoyl-[acyl-carrier protein] → NAD + Butyryl-ACP  (cytosol)
   Genes: contig_4_61564_60812 or contig_26_36746_35838
   KEGG R04429; MetaNetX MNXR108883

6. butyryl-[acyl-carrier protein]:malonyl-[acyl-carrier-protein] C-acyltransferase (decarboxylating), EC 2.3.1.179, 2.3.1.41
   H+ + Butyryl-ACP + Malonyl-acyl-carrierprotein- → CO2 + 3-Oxohexanoyl-[acp] + ACP  (cytosol)
   Genes: contig_4_61564_60812 or contig_26_33839_32622 or contig_26_38106_37153
   KEGG R04952; MetaNetX MNXR109245

7. 3-hydroxyacyl-[acyl-carrier-protein] dehydratase (n-C4:0), EC 4.2.1.59, 4.2.1.58, 4.2.1.60, 4.2.1.61
   (R)-3-Hydroxyacyl-[acyl-carrier protein] ⇌ H2O + But-2-enoyl-[acyl-carrier protein]  (cytosol)
   Genes: contig_26_32013_31597

8. (3R)-3-Hydroxybutanoyl-[acyl-carrier-protein] hydro-lyase, EC 2.3.1.85, 2.3.1.86
   D-3-Hydroxyhexanoyl-[acp] ⇌ H2O + (2E)-Hexenoyl-[acp]  (cytosol)
   Genes: contig_4_61564_60812 or contig_26_32013_31597
   KEGG R04954; MetaNetX MNXR94887

9. Hexanoyl-[acyl-carrier protein]:malonyl-CoA C-acyltransferase(decarboxylating, oxoacyl- and enoyl-reducing), EC 1.3.1.9
   H+ + NADH + (2E)-Hexenoyl-[acp] → NAD + Hexanoyl-ACP  (cytosol)
   Genes: contig_4_61564_60812 or contig_26_36746_35838
   KEGG R04955; MetaNetX MNXR109246

10. hexanoyl-[acyl-carrier protein]:malonyl-[acyl-carrier-protein] C-acyltransferase (decarboxylating), EC 2.3.1.179, 2.3.1.41
   H+ + Hexanoyl-ACP + Malonyl-acyl-carrierprotein- → CO2 + 3-oxooctanoyl-acp + ACP  (cytosol)
   Genes: contig_4_61564_60812 or contig_26_33839_32622 or contig_26_38106_37153
   KEGG R04957; MetaNetX MNXR109248

11. (3R)-3-Hydroxypalmitoyl-[acyl-carrier-protein] hydro-lyase, EC 2.3.1.85, 2.3.1.86
   R-3-hydroxypalmitoyl-acyl-carrierprotein- ⇌ H2O + (2E)-Hexadecenoyl-[acp]  (cytosol)
   Genes: contig_4_61564_60812 or contig_26_32013_31597
   KEGG R04544; MetaNetX MNXR94881

12. Hexadecanoyl-[acyl-carrier protein]:malonyl-CoA C-acyltransferase(decarboxylating, oxoacyl- and enoyl-reducing), EC 1.3.1.9
   H+ + NADH + (2E)-Hexadecenoyl-[acp] → NAD + hexadecanoyl-acp  (cytosol)
   Genes: contig_4_61564_60812 or contig_26_36746_35838
   KEGG R04969; MetaNetX MNXR109258

13. trans hexadecenoyl-[acp] reductase, EC 1.3.1.9
   H+ + NADH + (2E)-Hexadecenoyl-[acp] → NAD + Palmitoyl-ACP  (cytosol)
   Genes: contig_26_36746_35838

14. (3R)-3-Hydroxybutanoyl-[acyl-carrier-protein] hydro-lyase, EC 2.3.1.85, 2.3.1.86
   (R)-3-Hydroxydecanoyl-[acyl-carrier protein] ⇌ H2O + (2E)-Decenoyl-[acp]  (cytosol)
   Genes: contig_4_61564_60812 or contig_26_32013_31597
   KEGG R04535; MetaNetX MNXR94876

15. Decanoyl-[acyl-carrier protein]:malonyl-CoA C-acyltransferase(decarboxylating, oxoacyl- and enoyl-reducing), EC 1.3.1.9
   H+ + NADH + (2E)-Decenoyl-[acp] → NAD + Decanoyl-ACP  (cytosol)
   Genes: contig_4_61564_60812 or contig_26_36746_35838
   KEGG R04961; MetaNetX MNXR109252

16. Decanoyl-[acyl-carrier protein]:malonyl-[acyl-carrier-protein] C-acyltransferase (decarboxylating), EC 2.3.1.179, 2.3.1.41
   H+ + Decanoyl-ACP + Malonyl-acyl-carrierprotein- → CO2 + 3-oxododecanoyl-acp + ACP  (cytosol)
   Genes: contig_4_61564_60812 or contig_26_33839_32622 or contig_26_38106_37153
   KEGG R04963; MetaNetX MNXR109254

17. fatty-acyl-ACP hydrolase, EC 3.1.2.14
   H2O + Decanoyl-ACP → H+ + ACP + Decanoate  (cytosol)
   KEGG R08158; MetaNetX MNXR111735

18. (3R)-3-Hydroxybutanoyl-[acyl-carrier-protein] hydro-lyase, EC 2.3.1.85, 2.3.1.86
   (R)-3-Hydroxyoctanoyl-[acyl-carrier protein] → H2O + (2E)-Octenoyl-[acp]  (cytosol)
   Genes: contig_4_61564_60812 or contig_26_32013_31597
   KEGG R04537; MetaNetX MNXR94888

19. Octanoyl-[acyl-carrier protein]:malonyl-CoA C-acyltransferase(decarboxylating, oxoacyl- and enoyl-reducing), EC 1.3.1.9
   H+ + NADH + (2E)-Octenoyl-[acp] → NAD + Octanoyl-ACP  (cytosol)
   Genes: contig_4_61564_60812 or contig_26_36746_35838
   KEGG R04958; MetaNetX MNXR109249

20. Octanoyl-[acyl-carrier protein]:malonyl-[acyl-carrier-protein] C-acyltransferase (decarboxylating), EC 2.3.1.179, 2.3.1.41
   H+ + Octanoyl-ACP + Malonyl-acyl-carrierprotein- → CO2 + 3-oxodecanoyl-acp + ACP  (cytosol)
   Genes: contig_4_61564_60812 or contig_26_33839_32622 or contig_26_38106_37153
   KEGG R04960; MetaNetX MNXR109251

21. fatty-acyl-ACP hydrolase, EC 3.1.2.14
   H2O + Octanoyl-ACP → H+ + ACP + octanoate  (cytosol)
   KEGG R08157; MetaNetX MNXR111734

22. (3R)-3-Hydroxypalmitoyl-[acyl-carrier-protein] hydro-lyase, EC 2.3.1.85, 2.3.1.86
   HMA ⇌ H2O + (2E)-Tetradecenoyl-[acp]  (cytosol)
   Genes: contig_4_61564_60812 or contig_26_32013_31597
   KEGG R04568; MetaNetX MNXR94879

23. Tetradecanoyl-[acyl-carrier protein]:malonyl-CoA C-acyltransferase(decarboxylating, oxoacyl- and enoyl-reducing), EC 1.3.1.9
   H+ + NADH + (2E)-Tetradecenoyl-[acp] → NAD + Myristoyl-ACP  (cytosol)
   Genes: contig_4_61564_60812 or contig_26_36746_35838
   KEGG R04966; MetaNetX MNXR109255

24. Tetradecanoyl-[acyl-carrier protein]:malonyl-[acyl-carrier-protein] C-acyltransferase (decarboxylating), EC 2.3.1.179, 2.3.1.41
   H+ + Myristoyl-ACP + Malonyl-acyl-carrierprotein- → CO2 + 3-oxohexadecanoyl-acp + ACP  (cytosol)
   Genes: contig_4_61564_60812 or contig_26_33839_32622 or contig_26_38106_37153
   KEGG R04968; MetaNetX MNXR109257

25. fatty-acyl-ACP hydrolase, EC 3.1.2.14
   H2O + Myristoyl-ACP → H+ + ACP + Myristic acid  (cytosol)
   KEGG R08159; MetaNetX MNXR111736

26. Acyl-[acyl-carrier-protein]:malonyl-[acyl-carrier-protein] C-acyltransferase (decarboxylating), EC 2.3.1.179, 2.3.1.41
   H+ + Malonyl-acyl-carrierprotein- + Acetyl-ACP → CO2 + Acetoacetyl-ACP + ACP  (cytosol)
   Genes: contig_4_61564_60812 or contig_26_33839_32622 or contig_26_38106_37153
   KEGG R04355; MetaNetX MNXR100912

27. acyl-[acyl-carrier-protein]:NAD+ oxidoreductase, EC 1.3.1.9
   H+ + NADH + trans-2,3-Dehydroacyl-[acyl-carrier protein] → NAD + Acyl-[acyl-carrier protein]  (cytosol)
   Genes: contig_26_36746_35838
   KEGG R01403; MetaNetX MNXR106970

28. (3R)-3-Hydroxypalmitoyl-[acyl-carrier protein] hydro-lyase, EC 4.2.1.59, 4.2.1.58, 4.2.1.60, 4.2.1.61
   R-3-hydroxypalmitoyl-acyl-carrierprotein- ⇌ H2O + 2-Hexadecenoyl-[acyl-carrier protein]  (cytosol)
   Genes: contig_26_32013_31597

29. rxn07579, EC 1.3.1.9
   H+ + NADH + (2E)-Octadecenoyl-[acp] → NAD + Stearoyl-[acyl-carrier protein]  (cytosol)
   Genes: contig_26_36746_35838
   KEGG R07765; MetaNetX MNXR111353

30. RXN-9548, EC 3.1.2.14
   H2O + Stearoyl-[acyl-carrier protein] → H+ + ACP + ocdca  (cytosol)

31. 3-hydroxyacyl-[acyl-carrier-protein] dehydratase (n-C12:1), EC 4.2.1.59, 4.2.1.58, 4.2.1.60, 4.2.1.61
   (R)-3-hydroxy-cis-dodec-5-enoyl-[acyl-carrier protein] → H2O + trans-3-cis-5-dodecenoyl-[acyl-carrier protein]  (cytosol)
   Genes: contig_26_32013_31597

32. enoyl-[acyl-carrier-protein] reductase (NADH) (n-C12:1), EC 1.3.1.9
   H+ + NADH + trans-3-cis-5-dodecenoyl-[acyl-carrier protein] ⇌ NAD + cis-dodec-5-enoyl-[acyl-carrier protein]  (cytosol)
   Genes: contig_26_36746_35838

33. 3-hydroxyacyl-[acyl-carrier-protein] dehydratase (n-C14:1), EC 4.2.1.59, 4.2.1.58, 4.2.1.60, 4.2.1.61
   (R)-3-hydroxy-cis-myristol-7-eoyl-[acyl-carrier protein] → H2O + trans-3-cis-7-myristoleoyl-[acyl-carrier protein]  (cytosol)
   Genes: contig_26_32013_31597

34. enoyl-[acyl-carrier-protein] reductase (NADH) (n-C14:1), EC 1.3.1.9
   H+ + NADH + trans-3-cis-7-myristoleoyl-[acyl-carrier protein] ⇌ NAD + Tetradecenoyl-ACP  (cytosol)
   Genes: contig_26_36746_35838

35. 3-hydroxyacyl-[acyl-carrier-protein] dehydratase (n-C16:1), EC 4.2.1.59, 4.2.1.58, 4.2.1.60, 4.2.1.61
   (R)-3-hydroxy-cis-palm-9-eoyl-[acyl-carrier protein] → H2O + trans-3-cis-9-palmitoleoyl-[acyl-carrier protein]  (cytosol)
   Genes: contig_26_32013_31597

36. enoyl-[acyl-carrier-protein] reductase (NADH) (n-C16:1), EC 1.3.1.9
   H+ + NADH + trans-3-cis-9-palmitoleoyl-[acyl-carrier protein] ⇌ NAD + Hexadecenoyl-ACP  (cytosol)
   Genes: contig_26_36746_35838

37. 3-hydroxyacyl-[acyl-carrier-protein] dehydratase (n-C18:0), EC 4.2.1.59, 4.2.1.58, 4.2.1.60, 4.2.1.61
   R-3-Hydroxyoctadecanoyl-acyl-carrierprotein- → H2O + trans-octadec-2-enoyl-[acyl-carrier protein]  (cytosol)
   Genes: contig_26_32013_31597
   KEGG R07764; MetaNetX MNXR94883

38. 3-hydroxyacyl-[acyl-carrier-protein] dehydratase (n-C18:1), EC 4.2.1.59, 4.2.1.58, 4.2.1.60, 4.2.1.61
   (R)-3-hydroxy-cis-vacc-11-enoyl-[acyl-carrier protein] → H2O + trans-3-cis-11-vacceoyl-[acyl-carrier protein]  (cytosol)
   Genes: contig_26_32013_31597

39. enoyl-[acyl-carrier-protein] reductase (NADH) (n-C18:1), EC 1.3.1.9
   H+ + NADH + trans-3-cis-11-vacceoyl-[acyl-carrier protein] ⇌ NAD + Octadecenoyl-ACP  (cytosol)
   Genes: contig_26_36746_35838

40. fatty-acyl-ACP hydrolase, EC 3.1.2.14
   H2O + Octadecanoyl-ACP → H+ + ACP + ocdca  (cytosol)

Genes: contig_4_61564_60812, contig_26_36746_35838, contig_26_32013_31597, contig_26_33839_32622, contig_26_38106_37153, contig_29_30548_28251